modelSbo (franciscozorrilla/Chalmers-iGEM2018): Glycerophospholipid metabolism (part 5 of 5)
Organism: an organism or community that the file does not name
572 reactions and 43 genes.

444. PS decarboxylase (1-16:1, 2-18:1), vacuolar membrane, EC 4.1.1.65
   H+ + phosphatidyl-L-serine (1-16:1, 2-18:1) -> CO2 + phosphatidylethanolamine (1-16:1, 2-18:1)  (vacuolar membrane)
   Genes: KQC43726.1
   Note: Reaction included by getModelFromHomology

445. PS decarboxylase (1-18:0, 2-18:1), vacuolar membrane, EC 4.1.1.65
   H+ + phosphatidyl-L-serine (1-18:0, 2-18:1) -> CO2 + phosphatidylethanolamine (1-18:0, 2-18:1)  (vacuolar membrane)
   Genes: KQC43726.1
   Note: Reaction included by getModelFromHomology

446. PS decarboxylase (1-18:1, 2-18:1), vacuolar membrane, EC 4.1.1.65
   H+ + phosphatidyl-L-serine (1-18:1, 2-18:1) -> CO2 + phosphatidylethanolamine (1-18:1, 2-18:1)  (vacuolar membrane)
   Genes: KQC43726.1
   Note: Reaction included by getModelFromHomology

447. PC phospholipase B (1-16:0, 2-16:1), cell envelope, EC 3.1.1.5
   phosphatidylcholine (1-16:0, 2-16:1) + H2O -> H+ + 1-acylglycerophosphocholine (16:0) + palmitoleate  (cell envelope)
   Genes: KQC41147.1 or KQC41772.1 or KQC41773.1
   Note: Reaction included by getModelFromHomology

448. LPC phospholipase B (16:0), cell envelope, EC 3.1.1.5
   H2O + 1-acylglycerophosphocholine (16:0) -> H+ + sn-glycero-3-phosphocholine + palmitate  (cell envelope)
   Genes: KQC41147.1 or KQC41772.1 or KQC41773.1
   Note: Reaction included by getModelFromHomology

449. PC phospholipase B (1-16:1, 2-16:1), cell envelope, EC 3.1.1.5
   H2O + phosphatidylcholine (1-16:1, 2-16:1) -> H+ + palmitoleate + 1-acylglycerophosphocholine (16:1)  (cell envelope)
   Genes: KQC41147.1 or KQC41772.1 or KQC41773.1
   Note: Reaction included by getModelFromHomology

450. LPC phospholipase B (16:1), cell envelope, EC 3.1.1.5
   H2O + 1-acylglycerophosphocholine (16:1) -> H+ + sn-glycero-3-phosphocholine + palmitoleate  (cell envelope)
   Genes: KQC41147.1 or KQC41772.1 or KQC41773.1
   Note: Reaction included by getModelFromHomology

451. PC phospholipase B (1-18:0, 2-16:1), cell envelope, EC 3.1.1.5
   H2O + phosphatidylcholine (1-18:0, 2-16:1) -> H+ + palmitoleate + 1-acylglycerophosphocholine (18:0)  (cell envelope)
   Genes: KQC41147.1 or KQC41772.1 or KQC41773.1
   Note: Reaction included by getModelFromHomology

452. LPC phospholipase B (18:0), cell envelope, EC 3.1.1.5
   H2O + 1-acylglycerophosphocholine (18:0) -> H+ + sn-glycero-3-phosphocholine + stearate  (cell envelope)
   Genes: KQC41147.1 or KQC41772.1 or KQC41773.1
   Note: Reaction included by getModelFromHomology

453. PC phospholipase B (1-18:1, 2-16:1), cell envelope, EC 3.1.1.5
   H2O + phosphatidylcholine (1-18:1, 2-16:1) -> H+ + palmitoleate + 1-acylglycerophosphocholine (18:1)  (cell envelope)
   Genes: KQC41147.1 or KQC41772.1 or KQC41773.1
   Note: Reaction included by getModelFromHomology

454. LPC phospholipase B (18:1), cell envelope, EC 3.1.1.5
   H2O + 1-acylglycerophosphocholine (18:1) -> H+ + sn-glycero-3-phosphocholine + oleate  (cell envelope)
   Genes: KQC41147.1 or KQC41772.1 or KQC41773.1
   Note: Reaction included by getModelFromHomology

455. PC phospholipase B (1-16:0, 2-18:1), cell envelope, EC 3.1.1.5
   H2O + phosphatidylcholine (1-16:0, 2-18:1) -> H+ + 1-acylglycerophosphocholine (16:0) + oleate  (cell envelope)
   Genes: KQC41147.1 or KQC41772.1 or KQC41773.1
   Note: Reaction included by getModelFromHomology

456. PC phospholipase B (1-16:1, 2-18:1), cell envelope, EC 3.1.1.5
   H2O + phosphatidylcholine (1-16:1, 2-18:1) -> H+ + 1-acylglycerophosphocholine (16:1) + oleate  (cell envelope)
   Genes: KQC41147.1 or KQC41772.1 or KQC41773.1
   Note: Reaction included by getModelFromHomology

457. PC phospholipase B (1-18:0, 2-18:1), cell envelope, EC 3.1.1.5
   H2O + phosphatidylcholine (1-18:0, 2-18:1) -> H+ + 1-acylglycerophosphocholine (18:0) + oleate  (cell envelope)
   Genes: KQC41147.1 or KQC41772.1 or KQC41773.1
   Note: Reaction included by getModelFromHomology

458. PC phospholipase B (1-18:1, 2-18:1), cell envelope, EC 3.1.1.5
   H2O + phosphatidylcholine (1-18:1, 2-18:1) -> H+ + 1-acylglycerophosphocholine (18:1) + oleate  (cell envelope)
   Genes: KQC41147.1 or KQC41772.1 or KQC41773.1
   Note: Reaction included by getModelFromHomology

459. PE phospholipase B (1-16:0, 2-16:1), cell envelope, EC 3.1.1.5
   H2O + phosphatidylethanolamine (1-16:0, 2-16:1) -> H+ + palmitoleate + 1-acylglycerophosphoethanolamine (16:0)  (cell envelope)
   Genes: KQC41147.1 or KQC41772.1 or KQC41773.1
   Note: Reaction included by getModelFromHomology

460. LPE phospholipase B (16:0), cell envelope, EC 3.1.1.5
   H2O + 1-acylglycerophosphoethanolamine (16:0) -> H+ + palmitate + sn-glycero-3-phosphoethanolamine  (cell envelope)
   Genes: KQC41147.1 or KQC41772.1 or KQC41773.1
   Note: Reaction included by getModelFromHomology

461. PE phospholipase B (1-16:1, 2-16:1), cell envelope, EC 3.1.1.5
   H2O + phosphatidylethanolamine (1-16:1, 2-16:1) -> H+ + palmitoleate + 1-acylglycerophosphoethanolamine (16:1)  (cell envelope)
   Genes: KQC41147.1 or KQC41772.1 or KQC41773.1
   Note: Reaction included by getModelFromHomology

462. LPE phospholipase B (16:1), cell envelope, EC 3.1.1.5
   H2O + 1-acylglycerophosphoethanolamine (16:1) -> H+ + palmitoleate + sn-glycero-3-phosphoethanolamine  (cell envelope)
   Genes: KQC41147.1 or KQC41772.1 or KQC41773.1
   Note: Reaction included by getModelFromHomology

463. PE phospholipase B (1-18:0, 2-16:1), cell envelope, EC 3.1.1.5
   H2O + phosphatidylethanolamine (1-18:0, 2-16:1) -> H+ + palmitoleate + 1-acylglycerophosphoethanolamine (18:0)  (cell envelope)
   Genes: KQC41147.1 or KQC41772.1 or KQC41773.1
   Note: Reaction included by getModelFromHomology

464. LPE phospholipase B (18:0), cell envelope, EC 3.1.1.5
   H2O + 1-acylglycerophosphoethanolamine (18:0) -> H+ + stearate + sn-glycero-3-phosphoethanolamine  (cell envelope)
   Genes: KQC41147.1 or KQC41772.1 or KQC41773.1
   Note: Reaction included by getModelFromHomology

465. PE phospholipase B (1-18:1, 2-16:1), cell envelope, EC 3.1.1.5
   H2O + phosphatidylethanolamine (1-18:1, 2-16:1) -> H+ + palmitoleate + 1-acylglycerophosphoethanolamine (18:1)  (cell envelope)
   Genes: KQC41147.1 or KQC41772.1 or KQC41773.1
   Note: Reaction included by getModelFromHomology

466. LPE phospholipase B (18:1), cell envelope, EC 3.1.1.5
   H2O + 1-acylglycerophosphoethanolamine (18:1) -> H+ + oleate + sn-glycero-3-phosphoethanolamine  (cell envelope)
   Genes: KQC41147.1 or KQC41772.1 or KQC41773.1
   Note: Reaction included by getModelFromHomology

467. PE phospholipase B (1-16:0, 2-18:1), cell envelope, EC 3.1.1.5
   H2O + phosphatidylethanolamine (1-16:0, 2-18:1) -> H+ + oleate + 1-acylglycerophosphoethanolamine (16:0)  (cell envelope)
   Genes: KQC41147.1 or KQC41772.1 or KQC41773.1
   Note: Reaction included by getModelFromHomology

468. PE phospholipase B (1-16:1, 2-18:1), cell envelope, EC 3.1.1.5
   H2O + phosphatidylethanolamine (1-16:1, 2-18:1) -> H+ + oleate + 1-acylglycerophosphoethanolamine (16:1)  (cell envelope)
   Genes: KQC41147.1 or KQC41772.1 or KQC41773.1
   Note: Reaction included by getModelFromHomology

469. PE phospholipase B (1-18:0, 2-18:1), cell envelope, EC 3.1.1.5
   H2O + phosphatidylethanolamine (1-18:0, 2-18:1) -> H+ + oleate + 1-acylglycerophosphoethanolamine (18:0)  (cell envelope)
   Genes: KQC41147.1 or KQC41772.1 or KQC41773.1
   Note: Reaction included by getModelFromHomology

470. PE phospholipase B (1-18:1, 2-18:1), cell envelope, EC 3.1.1.5
   H2O + phosphatidylethanolamine (1-18:1, 2-18:1) -> H+ + oleate + 1-acylglycerophosphoethanolamine (18:1)  (cell envelope)
   Genes: KQC41147.1 or KQC41772.1 or KQC41773.1
   Note: Reaction included by getModelFromHomology

471. PS phospholipase B (1-16:0, 2-16:1), cell envelope, EC 3.1.1.5
   H2O + phosphatidyl-L-serine (1-16:0, 2-16:1) -> H+ + palmitoleate + 1-acylglycerophosphoserine (16:0)  (cell envelope)
   Genes: KQC41147.1 or KQC41772.1 or KQC41773.1
   Note: Reaction included by getModelFromHomology

472. LPS phospholipase B (16:0), cell envelope, EC 3.1.1.5
   H2O + 1-acylglycerophosphoserine (16:0) -> H+ + palmitate + sn-glycero-3-phosphoserine  (cell envelope)
   Genes: KQC41147.1 or KQC41772.1 or KQC41773.1
   Note: Reaction included by getModelFromHomology

473. PS phospholipase B (1-16:1, 2-16:1), cell envelope, EC 3.1.1.5
   H2O + phosphatidyl-L-serine (1-16:1, 2-16:1) -> H+ + palmitoleate + 1-acylglycerophosphoserine (16:1)  (cell envelope)
   Genes: KQC41147.1 or KQC41772.1 or KQC41773.1
   Note: Reaction included by getModelFromHomology

474. LPS phospholipase B (16:1), cell envelope, EC 3.1.1.5
   H2O + 1-acylglycerophosphoserine (16:1) -> H+ + palmitoleate + sn-glycero-3-phosphoserine  (cell envelope)
   Genes: KQC41147.1 or KQC41772.1 or KQC41773.1
   Note: Reaction included by getModelFromHomology

475. PS phospholipase B (1-18:0, 2-16:1), cell envelope, EC 3.1.1.5
   H2O + phosphatidyl-L-serine (1-18:0, 2-16:1) -> H+ + palmitoleate + 1-acylglycerophosphoserine (18:0)  (cell envelope)
   Genes: KQC41147.1 or KQC41772.1 or KQC41773.1
   Note: Reaction included by getModelFromHomology

476. LPS phospholipase B (18:0), cell envelope, EC 3.1.1.5
   H2O + 1-acylglycerophosphoserine (18:0) -> H+ + stearate + sn-glycero-3-phosphoserine  (cell envelope)
   Genes: KQC41147.1 or KQC41772.1 or KQC41773.1
   Note: Reaction included by getModelFromHomology

477. PS phospholipase B (1-18:1, 2-16:1), cell envelope, EC 3.1.1.5
   H2O + phosphatidyl-L-serine (1-18:1, 2-16:1) -> H+ + palmitoleate + 1-acylglycerophosphoserine (18:1)  (cell envelope)
   Genes: KQC41147.1 or KQC41772.1 or KQC41773.1
   Note: Reaction included by getModelFromHomology

478. LPS phospholipase B (18:1), cell envelope, EC 3.1.1.5
   H2O + 1-acylglycerophosphoserine (18:1) -> H+ + oleate + sn-glycero-3-phosphoserine  (cell envelope)
   Genes: KQC41147.1 or KQC41772.1 or KQC41773.1
   Note: Reaction included by getModelFromHomology

479. PS phospholipase B (1-16:0, 2-18:1), cell envelope, EC 3.1.1.5
   H2O + phosphatidyl-L-serine (1-16:0, 2-18:1) -> H+ + oleate + 1-acylglycerophosphoserine (16:0)  (cell envelope)
   Genes: KQC41147.1 or KQC41772.1 or KQC41773.1
   Note: Reaction included by getModelFromHomology

480. PS phospholipase B (1-16:1, 2-18:1), cell envelope, EC 3.1.1.5
   H2O + phosphatidyl-L-serine (1-16:1, 2-18:1) -> H+ + oleate + 1-acylglycerophosphoserine (16:1)  (cell envelope)
   Genes: KQC41147.1 or KQC41772.1 or KQC41773.1
   Note: Reaction included by getModelFromHomology

481. PS phospholipase B (1-18:0, 2-18:1), cell envelope, EC 3.1.1.5
   H2O + phosphatidyl-L-serine (1-18:0, 2-18:1) -> H+ + oleate + 1-acylglycerophosphoserine (18:0)  (cell envelope)
   Genes: KQC41147.1 or KQC41772.1 or KQC41773.1
   Note: Reaction included by getModelFromHomology

482. PS phospholipase B (1-18:1, 2-18:1), cell envelope, EC 3.1.1.5
   H2O + phosphatidyl-L-serine (1-18:1, 2-18:1) -> H+ + oleate + 1-acylglycerophosphoserine (18:1)  (cell envelope)
   Genes: KQC41147.1 or KQC41772.1 or KQC41773.1
   Note: Reaction included by getModelFromHomology

483. PI phospholipase B (1-16:0, 2-16:1), cell envelope, EC 3.1.1.5
   1-phosphatidyl-1D-myo-inositol (1-16:0, 2-16:1) + H2O -> H+ + palmitoleate + 1-acylglycerophosphoinositol (16:0)  (cell envelope)
   Genes: KQC41147.1 or KQC41772.1 or KQC41773.1
   Note: Reaction included by getModelFromHomology

484. LPI phospholipase B (16:0), cell envelope, EC 3.1.1.5
   H2O + 1-acylglycerophosphoinositol (16:0) -> H+ + palmitate + 1-(sn-glycero-3-phospho)-1D-myo-inositol  (cell envelope)
   Genes: KQC41147.1 or KQC41772.1 or KQC41773.1
   Note: Reaction included by getModelFromHomology

485. PI phospholipase B (1-16:1, 2-16:1), cell envelope, EC 3.1.1.5
   1-phosphatidyl-1D-myo-inositol (1-16:1, 2-16:1) + H2O -> H+ + palmitoleate + 1-acylglycerophosphoinositol (16:1)  (cell envelope)
   Genes: KQC41147.1 or KQC41772.1 or KQC41773.1
   Note: Reaction included by getModelFromHomology

486. LPI phospholipase B (16:1), cell envelope, EC 3.1.1.5
   H2O + 1-acylglycerophosphoinositol (16:1) -> H+ + palmitoleate + 1-(sn-glycero-3-phospho)-1D-myo-inositol  (cell envelope)
   Genes: KQC41147.1 or KQC41772.1 or KQC41773.1
   Note: Reaction included by getModelFromHomology

487. PI phospholipase B (1-18:0, 2-16:1), cell envelope, EC 3.1.1.5
   1-phosphatidyl-1D-myo-inositol (1-18:0, 2-16:1) + H2O -> H+ + palmitoleate + 1-acylglycerophosphoinositol (18:0)  (cell envelope)
   Genes: KQC41147.1 or KQC41772.1 or KQC41773.1
   Note: Reaction included by getModelFromHomology

488. LPI phospholipase B (18:0), cell envelope, EC 3.1.1.5
   H2O + 1-acylglycerophosphoinositol (18:0) -> H+ + stearate + 1-(sn-glycero-3-phospho)-1D-myo-inositol  (cell envelope)
   Genes: KQC41147.1 or KQC41772.1 or KQC41773.1
   Note: Reaction included by getModelFromHomology

489. PI phospholipase B (1-18:1, 2-16:1), cell envelope, EC 3.1.1.5
   1-phosphatidyl-1D-myo-inositol (1-18:1, 2-16:1) + H2O -> H+ + palmitoleate + 1-acylglycerophosphoinositol (18:1)  (cell envelope)
   Genes: KQC41147.1 or KQC41772.1 or KQC41773.1
   Note: Reaction included by getModelFromHomology

490. LPI phospholipase B (18:1), cell envelope, EC 3.1.1.5
   H2O + 1-acylglycerophosphoinositol (18:1) -> H+ + oleate + 1-(sn-glycero-3-phospho)-1D-myo-inositol  (cell envelope)
   Genes: KQC41147.1 or KQC41772.1 or KQC41773.1
   Note: Reaction included by getModelFromHomology

491. PI phospholipase B (1-16:0, 2-18:1), cell envelope, EC 3.1.1.5
   1-phosphatidyl-1D-myo-inositol (1-16:0, 2-18:1) + H2O -> H+ + oleate + 1-acylglycerophosphoinositol (16:0)  (cell envelope)
   Genes: KQC41147.1 or KQC41772.1 or KQC41773.1
   Note: Reaction included by getModelFromHomology

492. PI phospholipase B (1-16:1, 2-18:1), cell envelope, EC 3.1.1.5
   1-phosphatidyl-1D-myo-inositol (1-16:1, 2-18:1) + H2O -> H+ + oleate + 1-acylglycerophosphoinositol (16:1)  (cell envelope)
   Genes: KQC41147.1 or KQC41772.1 or KQC41773.1
   Note: Reaction included by getModelFromHomology

493. PI phospholipase B (1-18:0, 2-18:1), cell envelope, EC 3.1.1.5
   1-phosphatidyl-1D-myo-inositol (1-18:0, 2-18:1) + H2O -> H+ + oleate + 1-acylglycerophosphoinositol (18:0)  (cell envelope)
   Genes: KQC41147.1 or KQC41772.1 or KQC41773.1
   Note: Reaction included by getModelFromHomology

494. PI phospholipase B (1-18:1, 2-18:1), cell envelope, EC 3.1.1.5
   1-phosphatidyl-1D-myo-inositol (1-18:1, 2-18:1) + H2O -> H+ + oleate + 1-acylglycerophosphoinositol (18:1)  (cell envelope)
   Genes: KQC41147.1 or KQC41772.1 or KQC41773.1
   Note: Reaction included by getModelFromHomology

495. PC phospholipase D (1-16:0, 2-16:1), cell envelope, EC 3.1.4.4
   phosphatidylcholine (1-16:0, 2-16:1) + H2O -> choline + H+ + phosphatidate (1-16:0, 2-16:1)  (cell envelope)
   Genes: KQC42600.1
   Note: Reaction included by getModelFromHomology

496. PC phospholipase D (1-16:1, 2-16:1), cell envelope, EC 3.1.4.4
   H2O + phosphatidylcholine (1-16:1, 2-16:1) -> choline + H+ + phosphatidate (1-16:1, 2-16:1)  (cell envelope)
   Genes: KQC42600.1
   Note: Reaction included by getModelFromHomology

497. PC phospholipase D (1-18:0, 2-16:1), cell envelope, EC 3.1.4.4
   H2O + phosphatidylcholine (1-18:0, 2-16:1) -> choline + H+ + phosphatidate (1-18:0, 2-16:1)  (cell envelope)
   Genes: KQC42600.1
   Note: Reaction included by getModelFromHomology

498. PC phospholipase D (1-18:1, 2-16:1), cell envelope, EC 3.1.4.4
   H2O + phosphatidylcholine (1-18:1, 2-16:1) -> choline + H+ + phosphatidate (1-18:1, 2-16:1)  (cell envelope)
   Genes: KQC42600.1
   Note: Reaction included by getModelFromHomology

499. PC phospholipase D (1-16:0, 2-18:1), cell envelope, EC 3.1.4.4
   H2O + phosphatidylcholine (1-16:0, 2-18:1) -> choline + H+ + phosphatidate (1-16:0, 2-18:1)  (cell envelope)
   Genes: KQC42600.1
   Note: Reaction included by getModelFromHomology

500. PC phospholipase D (1-16:1, 2-18:1), cell envelope, EC 3.1.4.4
   H2O + phosphatidylcholine (1-16:1, 2-18:1) -> choline + H+ + phosphatidate (1-16:1, 2-18:1)  (cell envelope)
   Genes: KQC42600.1
   Note: Reaction included by getModelFromHomology

501. PC phospholipase D (1-18:0, 2-18:1), cell envelope, EC 3.1.4.4
   H2O + phosphatidylcholine (1-18:0, 2-18:1) -> choline + H+ + phosphatidate (1-18:0, 2-18:1)  (cell envelope)
   Genes: KQC42600.1
   Note: Reaction included by getModelFromHomology

502. PC phospholipase D (1-18:1, 2-18:1), cell envelope, EC 3.1.4.4
   H2O + phosphatidylcholine (1-18:1, 2-18:1) -> choline + H+ + phosphatidate (1-18:1, 2-18:1)  (cell envelope)
   Genes: KQC42600.1
   Note: Reaction included by getModelFromHomology

503. DGPP phosphatase (1-16:0, 2-16:1), vacuolar membrane, EC 3.1.3.4, 3.1.3.81
   H2O + 1,2-diacylglycerol 3-diphosphate (1-16:0, 2-16:1) -> phosphatidate (1-16:0, 2-16:1) + phosphate + H+  (vacuolar membrane)
   Genes: KQC44708.1
   Note: Reaction included by getModelFromHomology

504. PA phosphatase (1-16:0, 2-16:1), vacuolar membrane, EC 3.1.3.4, 3.1.3.81
   phosphatidate (1-16:0, 2-16:1) + H2O -> phosphate + diglyceride (1-16:0, 2-16:1)  (vacuolar membrane)
   Genes: KQC44708.1
   Note: Reaction included by getModelFromHomology

505. DGPP phosphatase (1-16:1, 2-16:1), vacuolar membrane, EC 3.1.3.4, 3.1.3.81
   H2O + 1,2-diacylglycerol 3-diphosphate (1-16:1, 2-16:1) -> phosphate + phosphatidate (1-16:1, 2-16:1) + H+  (vacuolar membrane)
   Genes: KQC44708.1
   Note: Reaction included by getModelFromHomology

506. PA phosphatase (1-16:1, 2-16:1), vacuolar membrane, EC 3.1.3.4, 3.1.3.81
   H2O + phosphatidate (1-16:1, 2-16:1) -> phosphate + diglyceride (1-16:1, 2-16:1)  (vacuolar membrane)
   Genes: KQC44708.1
   Note: Reaction included by getModelFromHomology

507. DGPP phosphatase (1-18:0, 2-16:1), vacuolar membrane, EC 3.1.3.4, 3.1.3.81
   H2O + 1,2-diacylglycerol 3-diphosphate (1-18:0, 2-16:1) -> phosphate + phosphatidate (1-18:0, 2-16:1) + H+  (vacuolar membrane)
   Genes: KQC44708.1
   Note: Reaction included by getModelFromHomology

508. PA phosphatase (1-18:0, 2-16:1), vacuolar membrane, EC 3.1.3.4, 3.1.3.81
   H2O + phosphatidate (1-18:0, 2-16:1) -> phosphate + diglyceride (1-18:0, 2-16:1)  (vacuolar membrane)
   Genes: KQC44708.1
   Note: Reaction included by getModelFromHomology

509. DGPP phosphatase (1-18:1, 2-16:1), vacuolar membrane, EC 3.1.3.4, 3.1.3.81
   H2O + 1,2-diacylglycerol 3-diphosphate (1-18:1, 2-16:1) -> phosphate + phosphatidate (1-18:1, 2-16:1) + H+  (vacuolar membrane)
   Genes: KQC44708.1
   Note: Reaction included by getModelFromHomology

510. PA phosphatase (1-18:1, 2-16:1), vacuolar membrane, EC 3.1.3.4, 3.1.3.81
   H2O + phosphatidate (1-18:1, 2-16:1) -> phosphate + diglyceride (1-18:1, 2-16:1)  (vacuolar membrane)
   Genes: KQC44708.1
   Note: Reaction included by getModelFromHomology

511. DGPP phosphatase (1-16:0, 2-18:1), vacuolar membrane, EC 3.1.3.4, 3.1.3.81
   H2O + 1,2-diacylglycerol 3-diphosphate (1-16:0, 2-18:1) -> phosphate + phosphatidate (1-16:0, 2-18:1) + H+  (vacuolar membrane)
   Genes: KQC44708.1
   Note: Reaction included by getModelFromHomology

512. PA phosphatase (1-16:0, 2-18:1), vacuolar membrane, EC 3.1.3.4, 3.1.3.81
   H2O + phosphatidate (1-16:0, 2-18:1) -> phosphate + diglyceride (1-16:0, 2-18:1)  (vacuolar membrane)
   Genes: KQC44708.1
   Note: Reaction included by getModelFromHomology

513. DGPP phosphatase (1-16:1, 2-18:1), vacuolar membrane, EC 3.1.3.4, 3.1.3.81
   H2O + 1,2-diacylglycerol 3-diphosphate (1-16:1, 2-18:1) -> phosphate + phosphatidate (1-16:1, 2-18:1) + H+  (vacuolar membrane)
   Genes: KQC44708.1
   Note: Reaction included by getModelFromHomology

514. PA phosphatase (1-16:1, 2-18:1), vacuolar membrane, EC 3.1.3.4, 3.1.3.81
   H2O + phosphatidate (1-16:1, 2-18:1) -> phosphate + diglyceride (1-16:1, 2-18:1)  (vacuolar membrane)
   Genes: KQC44708.1
   Note: Reaction included by getModelFromHomology

515. DGPP phosphatase (1-18:0, 2-18:1), vacuolar membrane, EC 3.1.3.4, 3.1.3.81
   H2O + 1,2-diacylglycerol 3-diphosphate (1-18:0, 2-18:1) -> phosphate + phosphatidate (1-18:0, 2-18:1) + H+  (vacuolar membrane)
   Genes: KQC44708.1
   Note: Reaction included by getModelFromHomology

516. PA phosphatase (1-18:0, 2-18:1), vacuolar membrane, EC 3.1.3.4, 3.1.3.81
   H2O + phosphatidate (1-18:0, 2-18:1) -> phosphate + diglyceride (1-18:0, 2-18:1)  (vacuolar membrane)
   Genes: KQC44708.1
   Note: Reaction included by getModelFromHomology

517. DGPP phosphatase (1-18:1, 2-18:1), vacuolar membrane, EC 3.1.3.4, 3.1.3.81
   H2O + 1,2-diacylglycerol 3-diphosphate (1-18:1, 2-18:1) -> phosphate + phosphatidate (1-18:1, 2-18:1) + H+  (vacuolar membrane)
   Genes: KQC44708.1
   Note: Reaction included by getModelFromHomology

518. PA phosphatase (1-18:1, 2-18:1), vacuolar membrane, EC 3.1.3.4, 3.1.3.81
   H2O + phosphatidate (1-18:1, 2-18:1) -> phosphate + diglyceride (1-18:1, 2-18:1)  (vacuolar membrane)
   Genes: KQC44708.1
   Note: Reaction included by getModelFromHomology

519. lysoPA phosphatase (16:0), vacuolar membrane, EC 3.1.3.4, 3.1.3.81
   H2O + 1-acyl-sn-glycerol 3-phosphate (16:0) -> phosphate + 1-monoglyceride (16:0)  (vacuolar membrane)
   Genes: KQC44708.1
   Note: Reaction included by getModelFromHomology

520. lysoPA phosphatase (16:1), vacuolar membrane, EC 3.1.3.4, 3.1.3.81
   H2O + 1-acyl-sn-glycerol 3-phosphate (16:1) -> phosphate + 1-monoglyceride (16:1)  (vacuolar membrane)
   Genes: KQC44708.1
   Note: Reaction included by getModelFromHomology

521. lysoPA phosphatase (18:0), vacuolar membrane, EC 3.1.3.4, 3.1.3.81
   H2O + 1-acyl-sn-glycerol 3-phosphate (18:0) -> phosphate + 1-monoglyceride (18:0)  (vacuolar membrane)
   Genes: KQC44708.1
   Note: Reaction included by getModelFromHomology

522. lysoPA phosphatase (18:1), vacuolar membrane, EC 3.1.3.4, 3.1.3.81
   H2O + 1-acyl-sn-glycerol 3-phosphate (18:1) -> phosphate + 1-monoglyceride (18:1)  (vacuolar membrane)
   Genes: KQC44708.1
   Note: Reaction included by getModelFromHomology

523. TAG lipase (1-16:0, 2-16:1, 3-16:0), lipid particle, EC 3.1.1.-, 3.1.1.3
   triglyceride (1-16:0, 2-16:1, 3-16:0) + H2O -> H+ + palmitate + diglyceride (1-16:0, 2-16:1)  (lipid particle)
   Genes: KQC41069.1 or KQC42058.1 or KQC42546.1 or KQC45218.1 or KQC45605.1
   Note: Reaction included by getModelFromHomology

524. TAG lipase (1-16:0, 2-16:1, 3-16:1), lipid particle, EC 3.1.1.-, 3.1.1.3
   triglyceride (1-16:0, 2-16:1, 3-16:1) + H2O -> H+ + palmitoleate + diglyceride (1-16:0, 2-16:1)  (lipid particle)
   Genes: KQC41069.1 or KQC42058.1 or KQC42546.1 or KQC45605.1
   Note: Reaction included by getModelFromHomology

525. TAG lipase (1-16:0, 2-16:1, 3-18:0), lipid particle, EC 3.1.1.-, 3.1.1.3
   triglyceride (1-16:0, 2-16:1, 3-18:0) + H2O -> H+ + stearate + diglyceride (1-16:0, 2-16:1)  (lipid particle)
   Genes: KQC41069.1 or KQC42058.1 or KQC42546.1 or KQC45605.1
   Note: Reaction included by getModelFromHomology

526. TAG lipase (1-16:0, 2-16:1, 3-18:1), lipid particle, EC 3.1.1.-, 3.1.1.3
   triglyceride (1-16:0, 2-16:1, 3-18:1) + H2O -> H+ + oleate + diglyceride (1-16:0, 2-16:1)  (lipid particle)
   Genes: KQC41069.1 or KQC42058.1 or KQC42546.1 or KQC45605.1
   Note: Reaction included by getModelFromHomology

527. TAG lipase (1-16:1, 2-16:1, 3-16:0), lipid particle, EC 3.1.1.-, 3.1.1.3
   triglyceride (1-16:1, 2-16:1, 3-16:0) + H2O -> H+ + palmitate + diglyceride (1-16:1, 2-16:1)  (lipid particle)
   Genes: KQC41069.1 or KQC42058.1 or KQC42546.1 or KQC45605.1
   Note: Reaction included by getModelFromHomology

528. TAG lipase (1-16:1, 2-16:1, 3-16:1), lipid particle, EC 3.1.1.-, 3.1.1.3
   triglyceride (1-16:1, 2-16:1, 3-16:1) + H2O -> H+ + palmitoleate + diglyceride (1-16:1, 2-16:1)  (lipid particle)
   Genes: KQC41069.1 or KQC42058.1 or KQC42546.1 or KQC45605.1
   Note: Reaction included by getModelFromHomology

529. TAG lipase (1-16:1, 2-16:1, 3-18:0), lipid particle, EC 3.1.1.-, 3.1.1.3
   triglyceride (1-16:1, 2-16:1, 3-18:0) + H2O -> H+ + stearate + diglyceride (1-16:1, 2-16:1)  (lipid particle)
   Genes: KQC41069.1 or KQC42058.1 or KQC42546.1 or KQC45605.1
   Note: Reaction included by getModelFromHomology

530. TAG lipase (1-16:1, 2-16:1, 3-18:1), lipid particle, EC 3.1.1.-, 3.1.1.3
   triglyceride (1-16:1, 2-16:1, 3-18:1) + H2O -> H+ + oleate + diglyceride (1-16:1, 2-16:1)  (lipid particle)
   Genes: KQC41069.1 or KQC42058.1 or KQC42546.1 or KQC45605.1
   Note: Reaction included by getModelFromHomology

531. TAG lipase (1-18:0, 2-16:1, 3-16:0), lipid particle, EC 3.1.1.-, 3.1.1.3
   triglyceride (1-18:0, 2-16:1, 3-16:0) + H2O -> H+ + palmitate + diglyceride (1-18:0, 2-16:1)  (lipid particle)
   Genes: KQC41069.1 or KQC42058.1 or KQC42546.1 or KQC45605.1
   Note: Reaction included by getModelFromHomology

532. TAG lipase (1-18:0, 2-16:1, 3-16:1), lipid particle, EC 3.1.1.-, 3.1.1.3
   triglyceride (1-18:0, 2-16:1, 3-16:1) + H2O -> H+ + palmitoleate + diglyceride (1-18:0, 2-16:1)  (lipid particle)
   Genes: KQC41069.1 or KQC42058.1 or KQC42546.1 or KQC45605.1
   Note: Reaction included by getModelFromHomology

533. TAG lipase (1-18:0, 2-16:1, 3-18:0), lipid particle, EC 3.1.1.-, 3.1.1.3
   triglyceride (1-18:0, 2-16:1, 3-18:0) + H2O -> H+ + stearate + diglyceride (1-18:0, 2-16:1)  (lipid particle)
   Genes: KQC41069.1 or KQC42058.1 or KQC42546.1 or KQC45605.1
   Note: Reaction included by getModelFromHomology

534. TAG lipase (1-18:0, 2-16:1, 3-18:1), lipid particle, EC 3.1.1.-, 3.1.1.3
   triglyceride (1-18:0, 2-16:1, 3-18:1) + H2O -> H+ + oleate + diglyceride (1-18:0, 2-16:1)  (lipid particle)
   Genes: KQC41069.1 or KQC42058.1 or KQC42546.1 or KQC45605.1
   Note: Reaction included by getModelFromHomology

535. TAG lipase (1-18:1, 2-16:1, 3-16:0), lipid particle, EC 3.1.1.-, 3.1.1.3
   triglyceride (1-18:1, 2-16:1, 3-16:0) + H2O -> H+ + palmitate + diglyceride (1-18:1, 2-16:1)  (lipid particle)
   Genes: KQC41069.1 or KQC42058.1 or KQC42546.1 or KQC45605.1
   Note: Reaction included by getModelFromHomology

536. TAG lipase (1-18:1, 2-16:1, 3-16:1), lipid particle, EC 3.1.1.-, 3.1.1.3
   triglyceride (1-18:1, 2-16:1, 3-16:1) + H2O -> H+ + palmitoleate + diglyceride (1-18:1, 2-16:1)  (lipid particle)
   Genes: KQC41069.1 or KQC42058.1 or KQC42546.1 or KQC45605.1
   Note: Reaction included by getModelFromHomology

537. TAG lipase (1-18:1, 2-16:1, 3-18:0), lipid particle, EC 3.1.1.-, 3.1.1.3
   triglyceride (1-18:1, 2-16:1, 3-18:0) + H2O -> H+ + stearate + diglyceride (1-18:1, 2-16:1)  (lipid particle)
   Genes: KQC41069.1 or KQC42058.1 or KQC42546.1 or KQC45605.1
   Note: Reaction included by getModelFromHomology

538. TAG lipase (1-18:1, 2-16:1, 3-18:1), lipid particle, EC 3.1.1.-, 3.1.1.3
   triglyceride (1-18:1, 2-16:1, 3-18:1) + H2O -> H+ + oleate + diglyceride (1-18:1, 2-16:1)  (lipid particle)
   Genes: KQC41069.1 or KQC42058.1 or KQC42546.1 or KQC45605.1
   Note: Reaction included by getModelFromHomology

539. TAG lipase (1-16:0, 2-18:1, 3-16:0), lipid particle, EC 3.1.1.-, 3.1.1.3
   triglyceride (1-16:0, 2-18:1, 3-16:0) + H2O -> H+ + palmitate + diglyceride (1-16:0, 2-18:1)  (lipid particle)
   Genes: KQC41069.1 or KQC42058.1 or KQC42546.1 or KQC45605.1
   Note: Reaction included by getModelFromHomology

540. TAG lipase (1-16:0, 2-18:1, 3-16:1), lipid particle, EC 3.1.1.-, 3.1.1.3
   triglyceride (1-16:0, 2-18:1, 3-16:1) + H2O -> H+ + palmitoleate + diglyceride (1-16:0, 2-18:1)  (lipid particle)
   Genes: KQC41069.1 or KQC42058.1 or KQC42546.1 or KQC45605.1
   Note: Reaction included by getModelFromHomology

541. TAG lipase (1-16:0, 2-18:1, 3-18:0), lipid particle, EC 3.1.1.-, 3.1.1.3
   triglyceride (1-16:0, 2-18:1, 3-18:0) + H2O -> H+ + stearate + diglyceride (1-16:0, 2-18:1)  (lipid particle)
   Genes: KQC41069.1 or KQC42058.1 or KQC42546.1 or KQC45605.1
   Note: Reaction included by getModelFromHomology

542. TAG lipase (1-16:0, 2-18:1, 3-18:1), lipid particle, EC 3.1.1.-, 3.1.1.3
   triglyceride (1-16:0, 2-18:1, 3-18:1) + H2O -> H+ + oleate + diglyceride (1-16:0, 2-18:1)  (lipid particle)
   Genes: KQC41069.1 or KQC42058.1 or KQC42546.1 or KQC45605.1
   Note: Reaction included by getModelFromHomology

543. TAG lipase (1-16:1, 2-18:1, 3-16:0), lipid particle, EC 3.1.1.-, 3.1.1.3
   triglyceride (1-16:1, 2-18:1, 3-16:0) + H2O -> H+ + palmitate + diglyceride (1-16:1, 2-18:1)  (lipid particle)
   Genes: KQC41069.1 or KQC42058.1 or KQC42546.1 or KQC45605.1
   Note: Reaction included by getModelFromHomology

544. TAG lipase (1-16:1, 2-18:1, 3-16:1), lipid particle, EC 3.1.1.-, 3.1.1.3
   triglyceride (1-16:1, 2-18:1, 3-16:1) + H2O -> H+ + palmitoleate + diglyceride (1-16:1, 2-18:1)  (lipid particle)
   Genes: KQC41069.1 or KQC42058.1 or KQC42546.1 or KQC45605.1
   Note: Reaction included by getModelFromHomology

545. TAG lipase (1-16:1, 2-18:1, 3-18:0), lipid particle, EC 3.1.1.-, 3.1.1.3
   triglyceride (1-16:1, 2-18:1, 3-18:0) + H2O -> H+ + stearate + diglyceride (1-16:1, 2-18:1)  (lipid particle)
   Genes: KQC41069.1 or KQC42058.1 or KQC42546.1 or KQC45605.1
   Note: Reaction included by getModelFromHomology

546. TAG lipase (1-16:1, 2-18:1, 3-18:1), lipid particle, EC 3.1.1.-, 3.1.1.3
   triglyceride (1-16:1, 2-18:1, 3-18:1) + H2O -> H+ + oleate + diglyceride (1-16:1, 2-18:1)  (lipid particle)
   Genes: KQC41069.1 or KQC42058.1 or KQC42546.1 or KQC45605.1
   Note: Reaction included by getModelFromHomology

547. TAG lipase (1-18:0, 2-18:1, 3-16:0), lipid particle, EC 3.1.1.-, 3.1.1.3
   triglyceride (1-18:0, 2-18:1, 3-16:0) + H2O -> H+ + palmitate + diglyceride (1-18:0, 2-18:1)  (lipid particle)
   Genes: KQC41069.1 or KQC42058.1 or KQC42546.1 or KQC45605.1
   Note: Reaction included by getModelFromHomology

548. TAG lipase (1-18:0, 2-18:1, 3-16:1), lipid particle, EC 3.1.1.-, 3.1.1.3
   triglyceride (1-18:0, 2-18:1, 3-16:1) + H2O -> H+ + palmitoleate + diglyceride (1-18:0, 2-18:1)  (lipid particle)
   Genes: KQC41069.1 or KQC42058.1 or KQC42546.1 or KQC45605.1
   Note: Reaction included by getModelFromHomology

549. TAG lipase (1-18:0, 2-18:1, 3-18:0), lipid particle, EC 3.1.1.-, 3.1.1.3
   triglyceride (1-18:0, 2-18:1, 3-18:0) + H2O -> H+ + stearate + diglyceride (1-18:0, 2-18:1)  (lipid particle)
   Genes: KQC41069.1 or KQC42058.1 or KQC42546.1 or KQC45605.1
   Note: Reaction included by getModelFromHomology

550. TAG lipase (1-18:0, 2-18:1, 3-18:1), lipid particle, EC 3.1.1.-, 3.1.1.3
   triglyceride (1-18:0, 2-18:1, 3-18:1) + H2O -> H+ + oleate + diglyceride (1-18:0, 2-18:1)  (lipid particle)
   Genes: KQC41069.1 or KQC42058.1 or KQC42546.1 or KQC45605.1
   Note: Reaction included by getModelFromHomology

551. TAG lipase (1-18:1, 2-18:1, 3-16:0), lipid particle, EC 3.1.1.-, 3.1.1.3
   triglyceride (1-18:1, 2-18:1, 3-16:0) + H2O -> H+ + palmitate + diglyceride (1-18:1, 2-18:1)  (lipid particle)
   Genes: KQC41069.1 or KQC42058.1 or KQC42546.1 or KQC45605.1
   Note: Reaction included by getModelFromHomology

552. TAG lipase (1-18:1, 2-18:1, 3-16:1), lipid particle, EC 3.1.1.-, 3.1.1.3
   triglyceride (1-18:1, 2-18:1, 3-16:1) + H2O -> H+ + palmitoleate + diglyceride (1-18:1, 2-18:1)  (lipid particle)
   Genes: KQC41069.1 or KQC42058.1 or KQC42546.1 or KQC45605.1
   Note: Reaction included by getModelFromHomology

553. TAG lipase (1-18:1, 2-18:1, 3-18:0), lipid particle, EC 3.1.1.-, 3.1.1.3
   triglyceride (1-18:1, 2-18:1, 3-18:0) + H2O -> H+ + stearate + diglyceride (1-18:1, 2-18:1)  (lipid particle)
   Genes: KQC41069.1 or KQC42058.1 or KQC42546.1 or KQC45605.1
   Note: Reaction included by getModelFromHomology

554. TAG lipase (1-18:1, 2-18:1, 3-18:1), lipid particle, EC 3.1.1.-, 3.1.1.3
   triglyceride (1-18:1, 2-18:1, 3-18:1) + H2O -> H+ + oleate + diglyceride (1-18:1, 2-18:1)  (lipid particle)
   Genes: KQC41069.1 or KQC42058.1 or KQC42546.1 or KQC45605.1
   Note: Reaction included by getModelFromHomology

555. PC phospholipase A2 (1-16:0, 2-16:1), lipid particle, EC 3.1.1.3
   H2O + phosphatidylcholine (1-16:0, 2-16:1) -> H+ + palmitoleate + 1-acylglycerophosphocholine (16:0)  (lipid particle)
   Genes: KQC41069.1 or KQC42546.1
   Note: Reaction included by getModelFromHomology

556. PC phospholipase A2 (1-16:1, 2-16:1), lipid particle, EC 3.1.1.3
   H2O + phosphatidylcholine (1-16:1, 2-16:1) -> H+ + palmitoleate + 1-acylglycerophosphocholine (16:1)  (lipid particle)
   Genes: KQC41069.1 or KQC42546.1
   Note: Reaction included by getModelFromHomology

557. PC phospholipase A2 (1-18:0, 2-16:1), lipid particle, EC 3.1.1.3
   H2O + phosphatidylcholine (1-18:0, 2-16:1) -> H+ + palmitoleate + 1-acylglycerophosphocholine (18:0)  (lipid particle)
   Genes: KQC41069.1 or KQC42546.1
   Note: Reaction included by getModelFromHomology

558. PC phospholipase A2 (1-18:1, 2-16:1), lipid particle, EC 3.1.1.3
   H2O + phosphatidylcholine (1-18:1, 2-16:1) -> H+ + palmitoleate + 1-acylglycerophosphocholine (18:1)  (lipid particle)
   Genes: KQC41069.1 or KQC42546.1
   Note: Reaction included by getModelFromHomology

559. PC phospholipase A2 (1-16:0, 2-18:1), lipid particle, EC 3.1.1.3
   H2O + phosphatidylcholine (1-16:0, 2-18:1) -> H+ + oleate + 1-acylglycerophosphocholine (16:0)  (lipid particle)
   Genes: KQC41069.1 or KQC42546.1
   Note: Reaction included by getModelFromHomology

560. PC phospholipase A2 (1-16:1, 2-18:1), lipid particle, EC 3.1.1.3
   H2O + phosphatidylcholine (1-16:1, 2-18:1) -> H+ + oleate + 1-acylglycerophosphocholine (16:1)  (lipid particle)
   Genes: KQC41069.1 or KQC42546.1
   Note: Reaction included by getModelFromHomology

561. PC phospholipase A2 (1-18:0, 2-18:1), lipid particle, EC 3.1.1.3
   H2O + phosphatidylcholine (1-18:0, 2-18:1) -> H+ + oleate + 1-acylglycerophosphocholine (18:0)  (lipid particle)
   Genes: KQC41069.1 or KQC42546.1
   Note: Reaction included by getModelFromHomology

562. PC phospholipase A2 (1-18:1, 2-18:1), lipid particle, EC 3.1.1.3
   H2O + phosphatidylcholine (1-18:1, 2-18:1) -> H+ + oleate + 1-acylglycerophosphocholine (18:1)  (lipid particle)
   Genes: KQC41069.1 or KQC42546.1
   Note: Reaction included by getModelFromHomology

563. PE phospholipase A2 (1-16:0, 2-16:1), lipid particle, EC 3.1.1.3
   H2O + phosphatidylethanolamine (1-16:0, 2-16:1) -> H+ + palmitoleate + 1-acylglycerophosphoethanolamine (16:0)  (lipid particle)
   Genes: KQC41069.1 or KQC42546.1
   Note: Reaction included by getModelFromHomology

564. PE phospholipase A2 (1-16:1, 2-16:1), lipid particle, EC 3.1.1.3
   H2O + phosphatidylethanolamine (1-16:1, 2-16:1) -> H+ + palmitoleate + 1-acylglycerophosphoethanolamine (16:1)  (lipid particle)
   Genes: KQC41069.1 or KQC42546.1
   Note: Reaction included by getModelFromHomology

565. PE phospholipase A2 (1-18:0, 2-16:1), lipid particle, EC 3.1.1.3
   H2O + phosphatidylethanolamine (1-18:0, 2-16:1) -> H+ + palmitoleate + 1-acylglycerophosphoethanolamine (18:0)  (lipid particle)
   Genes: KQC41069.1 or KQC42546.1
   Note: Reaction included by getModelFromHomology

566. PE phospholipase A2 (1-18:1, 2-16:1), lipid particle, EC 3.1.1.3
   H2O + phosphatidylethanolamine (1-18:1, 2-16:1) -> H+ + palmitoleate + 1-acylglycerophosphoethanolamine (18:1)  (lipid particle)
   Genes: KQC41069.1 or KQC42546.1
   Note: Reaction included by getModelFromHomology

567. PE phospholipase A2 (1-16:0, 2-18:1), lipid particle, EC 3.1.1.3
   H2O + phosphatidylethanolamine (1-16:0, 2-18:1) -> H+ + oleate + 1-acylglycerophosphoethanolamine (16:0)  (lipid particle)
   Genes: KQC41069.1 or KQC42546.1
   Note: Reaction included by getModelFromHomology

568. PE phospholipase A2 (1-16:1, 2-18:1), lipid particle, EC 3.1.1.3
   H2O + phosphatidylethanolamine (1-16:1, 2-18:1) -> H+ + oleate + 1-acylglycerophosphoethanolamine (16:1)  (lipid particle)
   Genes: KQC41069.1 or KQC42546.1
   Note: Reaction included by getModelFromHomology

569. PE phospholipase A2 (1-18:0, 2-18:1), lipid particle, EC 3.1.1.3
   H2O + phosphatidylethanolamine (1-18:0, 2-18:1) -> H+ + oleate + 1-acylglycerophosphoethanolamine (18:0)  (lipid particle)
   Genes: KQC41069.1 or KQC42546.1
   Note: Reaction included by getModelFromHomology

570. PE phospholipase A2 (1-18:1, 2-18:1), lipid particle, EC 3.1.1.3
   H2O + phosphatidylethanolamine (1-18:1, 2-18:1) -> H+ + oleate + 1-acylglycerophosphoethanolamine (18:1)  (lipid particle)
   Genes: KQC41069.1 or KQC42546.1
   Note: Reaction included by getModelFromHomology

571. glycerol-3-phosphate dehydrogenase (fad), EC 1.1.5.3
   FAD + glycerol 3-phosphate -> dihydroxyacetone phosphate + FADH2  (mitochondrion)
   Genes: KQC43350.1
   Note: Reaction included by getModelFromHomology

572. glycerol-3-phosphate dehydrogenase (NAD), EC 1.1.1.8
   dihydroxyacetone phosphate + H+ + NADH -> glycerol 3-phosphate + NAD  (mitochondrion)
   Genes: KQC41191.1 or KQC44985.1
   Note: Reaction included by getModelFromHomology